1307428.4 (emmamglass/PATHGENN): Fructose and mannose metabolism
Organism: Fusobacterium nucleatum subsp. nucleatum ChDC F316
9 reactions and 13 genes.
The model file names no subsystems; reactions are grouped by the subsystem or pathway that their identifiers have in BiGG, VMH, KEGG or MetaCyc, so a group may be only a fragment of its pathway.
The model names genes by KEGG entries, such as dat:HRM2_08670. These are probably homologs, not this organism's own genes.

- D-Mannitol + Protein N-pros-phosphohistidine <=> Protein histidine + 1-O-phosphonato-D-mannitol in the cytosol. Protein-N(pai)-phosphohistidine:sugar N(pai)-phosphotransferase (EC 2.7.1.69), encoded by dat:HRM2_08670.
- L-Sorbose + Protein N-pros-phosphohistidine <=> L-Sorbose 1P + Protein histidine in the cytosol. Protein-N(pai)-phosphohistidine:sugar N(pai)-phosphotransferase (EC 2.7.1.69), encoded by cpat:CLPA_c29000.
- D-Fructose + Protein N-pros-phosphohistidine <=> D-fructose-1-phosphate + Protein histidine in the cytosol. Protein-N(pai)-phosphohistidine:sugar N(pai)-phosphotransferase (EC 2.7.1.69), encoded by fnu:FN1491 or proc:Ptc2401_00376 or fhw:RN87_04580.
- D-fructose-1-phosphate <=> Glycerone-phosphate + D-Glyceraldehyde in the cytosol. D-Fructose 1-phosphate D-glyceraldehyde-3-phosphate-lyase (EC 4.1.2.13), encoded by fnu:FN0322.
- L-Fuculose1-phosphate <=> L-Lactaldehyde + Glycerone-phosphate in the cytosol. L-Fuculose-1-Phosphate Lactaldehyde-Lyase (EC 4.1.2.17), encoded by fnu:FN1417.
- ATP + D-fructose-1-phosphate <=> ADP + H+ + D-fructose-1,6-bisphosphate in the cytosol. Fructose-1-Phosphate Kinase (EC 2.7.1.56), encoded by fnu:FN1440.
- beta-D-Mannose + Protein N-pros-phosphohistidine <=> D-mannose-6-phosphate + Protein histidine in the cytosol. Protein-N(pai)-phosphohistidine:sugar N(pai)-phosphotransferase (EC 2.7.1.69), encoded by bcl:ABC4073 or cpas:Clopa_3924.
- D-mannose-6-phosphate <=> 6-O-phosphonato-beta-D-fructofuranose in the cytosol. D-mannose-6-phosphate aldose-ketose-isomerase (EC 5.3.1.8), encoded by spet:CEP67_04740.
- D-Allose 6-phosphate <=> Allulose 6-phosphate in the cytosol. D-Allose-6-Phosphate Aldose-Ketose-Isomerase (EC 5.3.1.-), encoded by pcay:FRD00_24375 or fnu:FN1874.

Genes: dat:HRM2_08670, cpat:CLPA_c29000, fnu:FN0322, fnu:FN1491, proc:Ptc2401_00376, fhw:RN87_04580, bcl:ABC4073, cpas:Clopa_3924, fnu:FN1440, pcay:FRD00_24375, fnu:FN1874, fnu:FN1417, spet:CEP67_04740